# Cardiolipin Biosynthesis CL(20:3(11Z,14Z,17Z)/16:1(9Z)/20:5(5Z,8Z,11Z,14Z,17Z)/20:3(11Z,14Z,17Z)) (SMP0236330)

Organism: Homo sapiens
Category: Metabolite Pathway / Metabolic

## Summary
Cardiolipin (CL) is an important component of the inner mitochondrial membrane where it constitutes about 20% of the total lipid composition. It is essential for the optimal function of numerous enzymes that are involved in mitochondrial energy metabolism (Wikipedia). Cardiolipin biosynthesis occurs mainly in the mitochondria, but there also exists an alternative synthesis route for CDP-diacylglycerol that takes place in the endoplasmic reticulum. This second route may supplement this pathway. All membrane-localized enzymes are coloured dark green in the image. First, dihydroxyacetone phosphate (or glycerone phosphate) from glycolysis is used by the cytosolic enzyme glycerol-3-phosphate dehydrogenase [NAD(+)] to synthesize sn-glycerol 3-phosphate. Second, the mitochondrial outer membrane enzyme glycerol-3-phosphate acyltransferase esterifies an acyl-group to the sn-1 position of sn-glycerol 3-phosphate to form 1-acyl-sn-glycerol 3-phosphate (lysophosphatidic acid or LPA). Third, the enzyme 1-acyl-sn-glycerol-3-phosphate acyltransferase converts LPA into phosphatidic acid (PA or 1,2-diacyl-sn-glycerol 3-phosphate) by esterifying an acyl-group to the sn-2 position of the glycerol backbone. PA is then transferred to the inner mitochondrial membrane to continue cardiolipin synthesis. Fourth, magnesium-dependent phosphatidate cytidylyltransferase catalyzes the conversion of PA into CDP-diacylglycerol. Fifth, CDP-diacylglycerol--glycerol-3-phosphate 3-phosphatidyltransferase synthesizes phosphatidylglycerophosphate (PGP). Sixth, phosphatidylglycerophosphatase and protein-tyrosine phosphatase dephosphorylates PGP to form phosphatidylglycerol (PG). Last, cardiolipin synthase catalyzes the synthesis of cardiolipin by transferring a phosphatidyl group from a second CDP-diacylglycerol to PG. It requires a divalent metal cation cofactor.

## Proteins
Glycerol-3-phosphate dehydrogenase [NAD(+)], cytoplasmic (GPD1, P21695); 1-Acyl-sn-glycerol-3-phosphate acyltransferase epsilon (AGPAT5, Q9NUQ2); Phosphatidate cytidylyltransferase 2 (CDS2, O95674); CDP-diacylglycerol--glycerol-3-phosphate 3-phosphatidyltransferase, mitochondrial (PGS1, Q32NB8); Phosphatidylglycerophosphatase and protein-tyrosine phosphatase 1 (PTPMT1, Q8WUK0); Cardiolipin synthase (CRLS1, Q9UJA2); Glycerol-3-phosphate acyltransferase

## Genes in the diagram
GPAM

## Metabolites
Coenzyme A; Cytidine monophosphate; Cytidine triphosphate; Dihydroxyacetone phosphate; Eicosatrienoyl-CoA; Glycerol 3-phosphate; Hydrogen Ion; NAD; NADH; Palmitoleyl-CoA; PG(16:0/16:0); Phosphate; Pyrophosphate; Water

## Reactions among these elements
1. Dihydroxyacetone phosphate + NADH => Glycerol 3-phosphate + NAD; catalysed by Glycerol-3-phosphate dehydrogenase [NAD(+)], cytoplasmic (GPD1)

## References
PMID 16678169, PMID 21173190, PMID 22409430, PMID 18238778, PMID 16460752, PMID 24549054, PMID 7772607, PMID 14702039, PMID 17974005